RNA degradation - Paenibacillus sp. S02
KEGG pathway pasz03018
Organism: Paenibacillus sp. S02 (Prokaryotes > Bacteria > Bacilli > Paenibacillus)
Derived from the reference map by orthology, which does not show that the pathway is active here.
Only part of this genome's gene assignments is listed here.
Class: Genetic Information Processing > Folding, sorting and degradation

## Genes
* pfkA (KAI36_01826): 6-phosphofructokinase 1 [K00850; EC 2.7.1.11]
* ppk (KAI36_04321): polyphosphate kinase [K00937; EC 2.7.4.1]
* pnp_2 (KAI36_02079): polyribonucleotide nucleotidyltransferase [K00962; EC 2.7.7.8]
* eno (KAI36_00197): enolase 1/2/3 [K01689; EC 4.2.1.11]
* rho (KAI36_00143): transcription termination factor Rho [K03628]
* recQ (KAI36_01408): ATP-dependent DNA helicase RecQ [K03654; EC 5.6.2.4]
* dnaK (KAI36_03624): molecular chaperone DnaK [K04043]
* groL (KAI36_01263): chaperonin GroEL [K04077; EC 5.6.1.7]
* cshA_1 (KAI36_01832): ATP-dependent RNA helicase DeaD [K05592; EC 5.6.2.7]
* cshA_3 (KAI36_04977): ATP-dependent RNA helicase DeaD [K05592; EC 5.6.2.7]
* dbpA (KAI36_05334): ATP-dependent RNA helicase DeaD [K05592; EC 5.6.2.7]
* rnr (KAI36_00199): ribonuclease R [K12573; EC 3.1.13.1]
